Carbon metabolism - Entomoplasma freundtii
KEGG pathway efr01200
Organism: Entomoplasma freundtii (Prokaryotes > Bacteria > Mycoplasmatota > Entomoplasma)
The steps and any description are KEGG's general ones. This genome's genes are matched to them by orthology.
Class: Pathway map

Carbon metabolism is the most basic aspect of life. This map presents an overall view of central carbon metabolism, where the number of carbons is shown for each compound denoted by a circle, excluding a cofactor (CoA, CoM, THF, or THMPT) that is replaced by an asterisk. The map contains carbon utilization pathways of glycolysis (map00010), pentose phosphate pathway (map00030), and citrate cycle (map00020), and six known carbon fixation pathways (map00710 and map00720) as well as some pathways of methane metabolism (map00680). The six carbon fixation pathways are: (1) reductive pentose phosphate cycle (Calvin cycle) in plants and cyanobacteria that perform oxygenic photosynthesis, (2) reductive citrate cycle in photosynthetic green sulfur bacteria and some chemolithoautotrophs, (3) 3-hydroxypropionate bi-cycle in photosynthetic green nonsulfur bacteria, two variants of 4-hydroxybutyrate pathways in Crenarchaeota called (4) hydroxypropionate-hydroxybutyrate cycle and (5) dicarboxylate-hydroxybutyrate cycle, and (6) reductive acetyl-CoA pathway in methanogenic bacteria.

## Glycolysis, core module involving three-carbon compounds (module M00002, complete in this genome)
1) Glycerone phosphate <=> D-Glyceraldehyde 3-phosphate. D-Glyceraldehyde 3-phosphate <=> Glycerone phosphate (R01015, EC 5.3.1.1). Catalysed by triosephosphate isomerase (TIM): tpiA (EFREU_v1c01610).
2) D-Glyceraldehyde 3-phosphate <=> 3-Phospho-D-glyceroyl phosphate. D-Glyceraldehyde 3-phosphate + Orthophosphate + NAD+ <=> 3-Phospho-D-glyceroyl phosphate + NADH + H+ (R01061, EC 1.2.1.12). Catalysed by glyceraldehyde 3-phosphate dehydrogenase (phosphorylating): gap (EFREU_v1c04300).
3) 3-Phospho-D-glyceroyl phosphate <=> 3-Phospho-D-glycerate. ATP + 3-Phospho-D-glycerate <=> ADP + 3-Phospho-D-glyceroyl phosphate (R01512, EC 2.7.2.3). Catalysed by phosphoglycerate kinase: pgk (EFREU_v1c04320).
4) 3-Phospho-D-glycerate <=> 2-Phospho-D-glycerate. 2-Phospho-D-glycerate <=> 3-Phospho-D-glycerate (R01518, EC 5.4.2.12). Catalysed by 2,3-bisphosphoglycerate-independent phosphoglycerate mutase: gpm (EFREU_v1c01630).
5) 2-Phospho-D-glycerate <=> Phosphoenolpyruvate. 2-Phospho-D-glycerate <=> Phosphoenolpyruvate + H2O (R00658, EC 4.2.1.11). Catalysed by enolase 1/2/3: eno (EFREU_v1c01840).
6) Phosphoenolpyruvate => Pyruvate. ATP + Pyruvate <=> ADP + Phosphoenolpyruvate (R00200, EC 2.7.1.40). Catalysed by pyruvate kinase: pyk (EFREU_v1c01870).

## Phosphate acetyltransferase-acetate kinase pathway, acetyl-CoA => acetate (module M00579, complete in this genome)
1) Acetyl-CoA <=> Acetyl phosphate. Acetyl-CoA + Orthophosphate <=> CoA + Acetyl phosphate (R00230, EC 2.3.1.8). Catalysed by phosphate acetyltransferase: eutD (EFREU_v1c02030).
2) Acetyl phosphate <=> Acetate. ATP + Acetate <=> ADP + Acetyl phosphate (R00315, EC 2.7.2.1). Catalysed by acetate kinase: ackA (EFREU_v1c02020).

## Reductive pentose phosphate cycle (Calvin cycle) (module M00165, partly present)
1) CO2 + D-Ribulose 1,5-bisphosphate => 3-Phospho-D-glycerate. Reaction R00024. No gene is listed for this step.
2) 3-Phospho-D-glycerate <=> 3-Phospho-D-glyceroyl phosphate. Reaction R01512 (pgk), as in step 3 of module M00002.
3) 3-Phospho-D-glyceroyl phosphate <=> D-Glyceraldehyde 3-phosphate. Reaction R01061 (gap), as in step 2 of module M00002.
4) D-Glyceraldehyde 3-phosphate <=> Glycerone phosphate. Reaction R01015 (tpiA), as in step 1 of module M00002.
5) D-Glyceraldehyde 3-phosphate + Glycerone phosphate <=> D-Fructose 1,6-bisphosphate. D-Fructose 1,6-bisphosphate <=> Glycerone phosphate + D-Glyceraldehyde 3-phosphate (R01068, EC 4.1.2.13). Catalysed by fructose-bisphosphate aldolase, class II: fbaA (EFREU_v1c00860).
6) D-Fructose 1,6-bisphosphate => D-Fructose 6-phosphate. D-Fructose 1,6-bisphosphate + H2O <=> D-Fructose 6-phosphate + Orthophosphate (R00762, EC 3.1.3.11). Catalysed by fructose-1,6-bisphosphatase II: glpX (EFREU_v1c05910).
7) D-Fructose 6-phosphate + D-Glyceraldehyde 3-phosphate <=> D-Erythrose 4-phosphate + D-Xylulose 5-phosphate (R01067, EC 2.2.1.1). Catalysed by transketolase: tkt (EFREU_v1c03260).
8) D-Erythrose 4-phosphate + Glycerone phosphate => Sedoheptulose 1,7-bisphosphate. Sedoheptulose 1,7-bisphosphate <=> Glycerone phosphate + D-Erythrose 4-phosphate (R01829, EC 4.1.2.13). Catalysed by fructose-bisphosphate aldolase, class II: fbaA.
9) From the product of step 7: D-Erythrose 4-phosphate + D-Fructose 6-phosphate <=> Sedoheptulose 7-phosphate + D-Glyceraldehyde 3-phosphate. Reaction R08575. No gene is listed for this step.
10) From the product of step 8: Sedoheptulose 1,7-bisphosphate => Sedoheptulose 7-phosphate. Reaction R01845. No gene is listed for this step.
11) Sedoheptulose 7-phosphate + D-Glyceraldehyde 3-phosphate <=> D-Ribose 5-phosphate + D-Xylulose 5-phosphate (R01641, EC 2.2.1.1). Catalysed by transketolase: tkt.
12) D-Ribose 5-phosphate <=> D-Ribulose 5-phosphate (R01056, EC 5.3.1.6). Catalysed by ribose 5-phosphate isomerase B: rpiB (EFREU_v1c06580).
13) From the product of step 11: D-Xylulose 5-phosphate <=> D-Ribulose 5-phosphate. D-Ribulose 5-phosphate <=> D-Xylulose 5-phosphate (R01529, EC 5.1.3.1). Catalysed by ribulose-phosphate 3-epimerase: rpe (EFREU_v1c02360).
14) D-Ribulose 5-phosphate => D-Ribulose 1,5-bisphosphate. Reaction R01523. No gene is listed for this step.

## Glycolysis (Embden-Meyerhof pathway), glucose => pyruvate (module M00001, partly present)
1) alpha-D-Glucose => alpha-D-Glucose 6-phosphate. Reaction R01786 or R02189 or R09085. No gene is listed for this step.
2) alpha-D-Glucose 6-phosphate <=> D-Fructose 6-phosphate (R13199, EC 5.3.1.9). Catalysed by glucose-6-phosphate isomerase: pgi (EFREU_v1c05070).
3) D-Fructose 6-phosphate => D-Fructose 1,6-bisphosphate. ATP + D-Fructose 6-phosphate <=> ADP + D-Fructose 1,6-bisphosphate (R00756, EC 2.7.1.11). Catalysed by 6-phosphofructokinase 1: pfkA (EFREU_v1c01860).
4) D-Fructose 1,6-bisphosphate <=> Glycerone phosphate + D-Glyceraldehyde 3-phosphate. Reaction R01068 (fbaA), as in step 5 of module M00165.
5) Glycerone phosphate <=> D-Glyceraldehyde 3-phosphate. Reaction R01015 (tpiA), as in step 1 of module M00002.
6) D-Glyceraldehyde 3-phosphate <=> 3-Phospho-D-glyceroyl phosphate. Reaction R01061 (gap), as in step 2 of module M00002.
7) 3-Phospho-D-glyceroyl phosphate <=> 3-Phospho-D-glycerate. Reaction R01512 (pgk), as in step 3 of module M00002.
8) 3-Phospho-D-glycerate <=> 2-Phospho-D-glycerate. Reaction R01518 (gpm), as in step 4 of module M00002.
9) 2-Phospho-D-glycerate <=> Phosphoenolpyruvate. Reaction R00658 (eno), as in step 5 of module M00002.
10) Phosphoenolpyruvate => Pyruvate. Reaction R00200 (pyk), as in step 6 of module M00002.

## Further reactions
* Glycine => L-Serine. 5,10-Methylenetetrahydrofolate + Glycine + H2O <=> Tetrahydrofolate + L-Serine (R00945, EC 2.1.2.1). Catalysed by glycine hydroxymethyltransferase: glyA (EFREU_v1c06570).
* Glycine => Ammonia. Glycine + Tetrahydrofolate + NAD+ <=> 5,10-Methylenetetrahydrofolate + Ammonia + CO2 + NADH + H+ (R01221, EC 1.4.1.27). Catalysed by dihydrolipoyl dehydrogenase: pdhD (EFREU_v1c02040).
* 10-Formyltetrahydrofolate => 5,10-Methenyltetrahydrofolate. 5,10-Methenyltetrahydrofolate + H2O <=> 10-Formyltetrahydrofolate + H+ (R01655, EC 3.5.4.9). Catalysed by methylenetetrahydrofolate dehydrogenase (NADP+) / methenyltetrahydrofolate cyclohydrolase: folD (EFREU_v1c06000).
* 5,10-Methenyltetrahydrofolate => 5,10-Methylenetetrahydrofolate. 5,10-Methylenetetrahydrofolate + NADP+ <=> 5,10-Methenyltetrahydrofolate + NADPH (R01220, EC 1.5.1.5). Catalysed by methylenetetrahydrofolate dehydrogenase (NADP+) / methenyltetrahydrofolate cyclohydrolase: folD.
* Dihydrolipoylprotein => Lipoylprotein. Dihydrolipoylprotein + NAD+ <=> Lipoylprotein + NADH + H+ (R03815, EC 1.8.1.4). Catalysed by dihydrolipoyl dehydrogenase: pdhD.
* D-Ribose 5-phosphate <=> 5-Phospho-alpha-D-ribose 1-diphosphate. ATP + D-Ribose 5-phosphate <=> AMP + 5-Phospho-alpha-D-ribose 1-diphosphate (R01049, EC 2.7.6.1). Catalysed by ribose-phosphate pyrophosphokinase: prsA (EFREU_v1c00440).
* Pyruvate => Acetyl-CoA. Pyruvate + CoA + NAD+ <=> Acetyl-CoA + CO2 + NADH + H+ (R00209, EC 1.2.1.104). Catalysed by pyruvate dehydrogenase E1 component subunit alpha: pdhA (EFREU_v1c02070); pyruvate dehydrogenase E1 component subunit beta: pdhB (EFREU_v1c02060); dihydrolipoyl dehydrogenase: pdhD; pyruvate dehydrogenase E2 component (dihydrolipoyllysine-residue acetyltransferase): pdhC (EFREU_v1c02050).
* D-Glyceraldehyde 3-phosphate => 3-Phospho-D-glycerate. D-Glyceraldehyde 3-phosphate + NADP+ + H2O <=> 3-Phospho-D-glycerate + NADPH + H+ (R01058, EC 1.2.1.9). Catalysed by glyceraldehyde-3-phosphate dehydrogenase (NADP+): gapN (EFREU_v1c05030).
* 2-Oxoglutarate => Succinyl-CoA. 2-Oxoglutarate + CoA + NAD+ <=> Succinyl-CoA + CO2 + NADH + H+ (R08549, EC 1.2.1.105). Catalysed by dihydrolipoyl dehydrogenase: pdhD.
* alpha-D-Glucose 6-phosphate <=> beta-D-Fructose 6-phosphate (R02740, EC 5.3.1.9). Catalysed by glucose-6-phosphate isomerase: pgi.
* Ammonia => Carbamoyl phosphate. ATP + Ammonia + HCO3- <=> ADP + Carbamoyl phosphate + H2O (R00150, EC 2.7.2.2). Catalysed by carbamate kinase: arcC (EFREU_v1c00520).

## Modules complete in this genome
* Glycolysis, core module involving three-carbon compounds (M00002)
* PRPP biosynthesis, ribose-5P => PRPP (M00005)
* Phosphate acetyltransferase-acetate kinase pathway, acetyl-CoA => acetate (M00579)
* Pyruvate oxidation, pyruvate => acetyl-CoA (M00307)
